One subsystem of AGORA2 Streptococcus agalactiae GB00111, a genome-scale metabolic model of Streptococcus agalactiae GB00111, version 2.01: 3 reactions and 8 genes.

reaction | equation | compartment | EC | gene rule | PMID
3, 4-Dihydroxyphenylethyleneglycol:NAD+ Oxidoreductase | 3,4-Dihydroxymandelaldehyde + H+ + NADH <-> 3,4-Dihydroxyphenylethyleneglycol + NAD+ | cytosol | 1.1.1.1 | SAG0311_RS117935 or QOR44_RS07990 [WP_001200719.1] or SAG0311_RS117940 | -
ATP:[protein]-L-tyrosine O-phosphotransferase (receptor-type) | ATP + H+ + Protein tyrosine <-> Protein Tyrosine Phosphate + ADP | cytosol | - | WP_001215130.1 or WP_000728122.1 or WP_000162290.1 | -
Tyrosine Transaminase | 2-Oxoglutarate + L-tyrosine <-> 3-(4-hydroxyphenyl)pyruvate + L-glutamate | cytosol | 2.6.1.1, 2.6.1.5, 2.6.1.57, 2.6.1.9 | 1154902.3.610_18.peg or 1154902.3.72_21.peg | -

Genes: SAG0311_RS117935, QOR44_RS07990, SAG0311_RS117940, WP_001215130.1, WP_000728122.1, WP_000162290.1, 1154902.3.610_18.peg, 1154902.3.72_21.peg

Subsystem: Tyrosine metabolism